Nitrogen metabolism in Escherichia coli (genome 562.46728)
Subsystem of BiGGr 562_46728, a genome-scale metabolic model of Escherichia coli (genome 562.46728). It holds 14 reactions and 12 genes.
The model file names no subsystems; reactions are grouped by the subsystem or pathway that their identifiers have in BiGG, VMH, KEGG or MetaCyc, so a group may be only a fragment of its pathway.

reaction | equation | compartment | EC | gene rule | PMID
H2CO3D: HCO3 equilibration reaction | CO2 + H2O ⇌ hydron + hydrogencarbonate | cytosol | - | OHIPCCOO_04552 or OHIPCCOO_04204 | -
CYNTAH: Cyanate aminohydrolase | cyanate + 3 hydron + hydrogencarbonate → 2 CO2 + ammonium | cytosol | 4.2.1.104 | OHIPCCOO_04203 | -
UGLYCH: Ureidoglycolate hydrolase | H2O + 2 hydron + (-)-ureidoglycolate → CO2 + glyoxylate + 2 ammonium | cytosol | 3.5.1.116, 3.5.3.19 | OHIPCCOO_04030 | -
CBMKr: Carbamate kinase | ATP(4-) + CO2 + ammonium ⇌ ADP(3-) + carbamoyl phosphate(2-) + 2 hydron | cytosol | 2.7.2.2 | OHIPCCOO_04014 | -
NHFRBO: NADH:flavorubredoxin oxidoreductase | hydron + NADH(2-) + 2 nitric oxide → H2O + dinitrogen oxide + NAD(1-) | cytosol | 1.7.1.14 | OHIPCCOO_01127 and OHIPCCOO_01128 | -
ALLTAMH2: Allantoate amidinohydrolase | allantoate + H2O + 2 hydron → CO2 + ammonium + (S)-2-ureidoglycine zwitterion | cytosol | - | OHIPCCOO_04019 | -
UGCIAMH: ureidoglycine aminohydrolase | H2O + (S)-2-ureidoglycine zwitterion → ammonium + (-)-ureidoglycolate | cytosol | - | OHIPCCOO_04020 | -
ALLTN: allantoinase | 1-(5-hydroxy-2-oxo-2,3-dihydroimidazol-4-yl)urea + H2O → allantoate + hydron | cytosol | 3.5.2.5 | OHIPCCOO_04024 | -
NODOy: nitric oxide dioxygenase | NADPH(4-) + 2 nitric oxide + 2 dioxygen → hydron + NADP(3-) + 2 nitrate | cytosol | 1.14.12.17 | OHIPCCOO_01285 | -
NODOx: nitric oxide dioxygenase | NADH(2-) + 2 nitric oxide + 2 dioxygen → hydron + NAD(1-) + 2 nitrate | cytosol | 1.14.12.17 | OHIPCCOO_01285 | -
OXAMTC: oxamate transcarbamoylase | oxalurate + phosphate → carbamoyl phosphate(2-) + oxamate | cytosol | 2.1.3.5 | - | -
42A12BOOXpp: 4-(2-Aminoethyl)-1,2-benzenediol:oxygen oxidoreductase(deaminating)(flavin-containing) | dopaminium(1+) + H2O + dioxygen → 3,4-dihydroxyphenylacetaldehyde + hydrogen peroxide + ammonium | periplasm | 1.4.3.21, 1.4.3.4, 1.4.9.2 | GAP | -
TYROXDApp: Tyramine:oxygen oxidoreductase(deaminating)(flavin-containing) (periplasm) | H2O + dioxygen + tyraminium → (4-hydroxyphenyl)acetaldehyde + hydrogen peroxide + ammonium | periplasm | 1.4.3.21, 1.4.3.22, 1.4.3.4 | GAP | -
PEAMNOpp: Phenethylamine oxidase | H2O + dioxygen + 2-phenylethanaminium → hydrogen peroxide + ammonium + phenylacetaldehyde | periplasm | 1.4.3.21, 1.4.3.22, 1.4.3.4 | GAP | -

Genes: OHIPCCOO_04552, OHIPCCOO_04204, OHIPCCOO_04024, OHIPCCOO_04203, OHIPCCOO_04030, OHIPCCOO_04014, OHIPCCOO_01285, OHIPCCOO_01127, OHIPCCOO_01128, OHIPCCOO_04019, OHIPCCOO_04020, GAP